Prokaryote_Universal (emmamglass/reconstructor): lactate biosynthesis (archaea)
Organism: an organism or community that the file does not name
3 reactions.
The model file names no subsystems; reactions are grouped by the subsystem or pathway that their identifiers have in BiGG, VMH, KEGG or MetaCyc, so a group may be only a fragment of its pathway.

- H+ + L-Lactaldehyde + Oxidized-Factor-F420 ⇌ 2-Oxopropanal + Reduced-Factor-F420 in the cytosol. methylglyoxal reductase (F420-dependent) (EC 1.1.1.-, 1.1.98.5), no gene assigned.
- enolaldehyde ⇌ 2-Oxopropanal in the cytosol. RXN-10054, no gene assigned.
- Glyceraldehyde3-phosphate → Phosphate + enolaldehyde in the cytosol. RXN-8075, no gene assigned.